A KEGG organism pathway
Organism: Brevibacillus choshinensis (Prokaryotes > Bacteria > Bacilli > Brevibacillus)
The steps and any description are KEGG's general ones. This genome's genes are matched to them by orthology.
Only part of this genome's gene assignments is listed here. (part 5 of 9)

Reaction sequence 66:
8. 4-Amino-5-hydroxymethyl-2-methylpyrimidine diphosphate + 2-(2-Carboxy-4-methylthiazol-5-yl)ethyl phosphate <=> Thiamin monophosphate. 4-Amino-5-hydroxymethyl-2-methylpyrimidine diphosphate + 2-(2-Carboxy-4-methylthiazol-5-yl)ethyl phosphate <=> Thiamin monophosphate + Diphosphate + CO2 (R10712, EC 2.5.1.3). Catalysed by thiamine-phosphate pyrophosphorylase: JNE38_16835.
9. Thiamin monophosphate <=> Thiamin diphosphate. ATP + Thiamin monophosphate <=> ADP + Thiamin diphosphate (R00617, EC 2.7.4.16). Catalysed by thiamine-monophosphate kinase: thiL (JNE38_02890).

Reaction sequence 67 (genes listed for only part of it):
1. Oxaloacetate + Propanoyl-CoA <=> 2-Methylcitrate. 2-Methylcitrate + CoA <=> Propanoyl-CoA + Oxaloacetate + H2O (R00931, EC 2.3.3.5). Catalysed by 2-methylcitrate synthase: citZ.
2. 2-Methylcitrate <=> 2-Methyl-trans-aconitate. Reaction R11263.
3. 2-Methyl-trans-aconitate <=> (Z)-But-2-ene-1,2,3-tricarboxylate. Reaction R11264.
4. (Z)-But-2-ene-1,2,3-tricarboxylate <=> (2S,3R)-3-Hydroxybutane-1,2,3-tricarboxylate. (2S,3R)-3-Hydroxybutane-1,2,3-tricarboxylate <=> (Z)-But-2-ene-1,2,3-tricarboxylate + H2O (R04425, EC 4.2.1.99). Catalysed by aconitate hydratase A / 2-methylisocitrate dehydratase: acnA.
5. (2S,3R)-3-Hydroxybutane-1,2,3-tricarboxylate <=> Succinate. (2S,3R)-3-Hydroxybutane-1,2,3-tricarboxylate <=> Pyruvate + Succinate (R00409, EC 4.1.3.30). Catalysed by isocitrate/methylisocitrate lyase: aceA.
6. Succinate <=> Fumarate. Reaction R02164 (sdhA, sdhB, JNE38_09265), as in step 8 of reaction sequence 3.
7. Fumarate <=> (S)-Malate. Reaction R01082 (JNE38_11400, JNE38_07840, JNE38_07845, fumC), as in step 9 of reaction sequence 3.
8. (S)-Malate <=> Oxaloacetate. Reaction R00342 (mdh), as in step 10 of reaction sequence 3. Alternatively: Reaction R00361 (JNE38_27260), as in step 10 of reaction sequence 3.

Reaction sequence 68:
1. Chorismate <=> Anthranilate. Chorismate + Ammonia <=> Anthranilate + Pyruvate + H2O (R00985, EC 4.1.3.27). Catalysed by anthranilate synthase component I: trpE (JNE38_12800). Alternatively: Chorismate + L-Glutamine <=> Anthranilate + Pyruvate + L-Glutamate (R00986, EC 4.1.3.27). Catalysed by anthranilate synthase component I: trpE.
2. Anthranilate <=> N-(5-Phospho-D-ribosyl)anthranilate. N-(5-Phospho-D-ribosyl)anthranilate + Diphosphate <=> Anthranilate + 5-Phospho-alpha-D-ribose 1-diphosphate (R01073, EC 2.4.2.18). Catalysed by anthranilate phosphoribosyltransferase: trpD (JNE38_12805).
3. N-(5-Phospho-D-ribosyl)anthranilate <=> 1-(2-Carboxyphenylamino)-1-deoxy-D-ribulose 5-phosphate (R03509, EC 5.3.1.24). Catalysed by phosphoribosylanthranilate isomerase: JNE38_12815.
4. 1-(2-Carboxyphenylamino)-1-deoxy-D-ribulose 5-phosphate <=> Indoleglycerol phosphate. 1-(2-Carboxyphenylamino)-1-deoxy-D-ribulose 5-phosphate <=> Indoleglycerol phosphate + CO2 + H2O (R03508, EC 4.1.1.48). Catalysed by indole-3-glycerol phosphate synthase: trpC (JNE38_12810).
5. Indoleglycerol phosphate <=> L-Tryptophan. L-Serine + Indoleglycerol phosphate <=> L-Tryptophan + D-Glyceraldehyde 3-phosphate + H2O (R02722, EC 4.2.1.20). Catalysed by tryptophan synthase alpha chain: JNE38_12825; tryptophan synthase beta chain: trpB (JNE38_12820).

Reaction sequence 69 (genes listed for only part of it):
1. L-Tyrosine <=> 3-(4-Hydroxyphenyl)pyruvate. L-Tyrosine + 2-Oxoglutarate <=> 3-(4-Hydroxyphenyl)pyruvate + L-Glutamate (R00734, EC 2.6.1.9). Catalysed by histidinol-phosphate aminotransferase: JNE38_04530, JNE38_12830. Alternatively: L-Tyrosine + H2O + Oxygen <=> 3-(4-Hydroxyphenyl)pyruvate + Ammonia + Hydrogen peroxide (R00729, EC 1.4.3.2). Catalysed by L-amino-acid oxidase: JNE38_14535.
2. 3-(4-Hydroxyphenyl)pyruvate <=> Homogentisate. 3-(4-Hydroxyphenyl)pyruvate + Oxygen <=> Homogentisate + CO2 (R02521, EC 1.13.11.27). Catalysed by 4-hydroxyphenylpyruvate dioxygenase: hppD (JNE38_22795).
3. Homogentisate <=> 4-Maleylacetoacetate. Homogentisate + Oxygen <=> 4-Maleylacetoacetate (R02519, EC 1.13.11.5). Catalysed by homogentisate 1,2-dioxygenase: JNE38_21220.
4. 4-Maleylacetoacetate <=> 4-Fumarylacetoacetate. Reaction R03181.
5. 4-Fumarylacetoacetate <=> Acetoacetate + Fumarate. Acetoacetate + Fumarate <=> 4-Fumarylacetoacetate + H2O (R01364, EC 3.7.1.2). Catalysed by fumarylacetoacetate (FAA) hydrolase: JNE38_21225.

Reaction sequence 70 (genes listed for only part of it):
1. D-Gluconic acid <=> 2-Dehydro-3-deoxy-D-gluconate. Reaction R01538.
2. 2-Dehydro-3-deoxy-D-gluconate <=> 2-Dehydro-3-deoxy-6-phospho-D-gluconate. ATP + 2-Dehydro-3-deoxy-D-gluconate <=> ADP + 2-Dehydro-3-deoxy-6-phospho-D-gluconate (R01541, EC 2.7.1.45). Catalysed by 2-dehydro-3-deoxygluconokinase: JNE38_24890.
3. 2-Dehydro-3-deoxy-6-phospho-D-gluconate <=> D-Glyceraldehyde 3-phosphate + Pyruvate (R05605, EC 4.1.2.14). Catalysed by 2-dehydro-3-deoxyphosphogluconate aldolase / (4S)-4-hydroxy-2-oxoglutarate aldolase: JNE38_24885.
4. D-Glyceraldehyde 3-phosphate <=> 3-Phospho-D-glyceroyl phosphate. Reaction R01061 (gap, JNE38_07500), as in step 6 of reaction sequence 7. Alternatively: Reaction R01063 (JNE38_07500), as in step 6 of reaction sequence 7.
5. 3-Phospho-D-glyceroyl phosphate <=> 3-Phospho-D-glycerate. Reaction R01512 (JNE38_27880), as in step 7 of reaction sequence 7.

Reaction sequence 71 (genes listed for only part of it):
1. L-Methionine <=> S-Adenosyl-L-methionine. Reaction R00177 (JNE38_28460), as in step 1 of reaction sequence 6.
2. S-Adenosyl-L-methionine <=> S-Adenosyl-L-homocysteine (R10404, EC 2.1.1.-). Catalysed by putative AdoMet-dependent methyltransferase: JNE38_11805.
3. S-Adenosyl-L-homocysteine <=> S-Ribosyl-L-homocysteine. S-Adenosyl-L-homocysteine + H2O <=> S-Ribosyl-L-homocysteine + Adenine (R00194, EC 3.2.2.9). Catalysed by adenosylhomocysteine nucleosidase: JNE38_21665.
4. S-Ribosyl-L-homocysteine <=> L-Homocysteine. Reaction R01291.
5. L-Homocysteine <=> L-Cystathionine. O-Acetyl-L-serine + L-Homocysteine <=> L-Cystathionine + Acetate (R10305, EC 2.5.1.134). Catalysed by cystathionine beta-synthase (O-acetyl-L-serine): cysK (JNE38_25760).
6. L-Cystathionine <=> L-Cysteine. L-Cystathionine + H2O <=> L-Cysteine + Ammonia + 2-Oxobutanoate (R01001, EC 4.4.1.1). Catalysed by cystathionine gamma-lyase / homocysteine desulfhydrase: JNE38_25755.

Reaction sequence 72 (genes listed for only part of it):
1. L-Tryptophan <=> L-Formylkynurenine. L-Tryptophan + Oxygen <=> L-Formylkynurenine (R00678, EC 1.13.11.11). Catalysed by tryptophan 2,3-dioxygenase: kynA (JNE38_25610).
2. L-Formylkynurenine <=> L-Kynurenine. L-Formylkynurenine + H2O <=> Formate + L-Kynurenine (R01959, EC 3.5.1.9). Catalysed by arylformamidase: JNE38_19060, kynB (JNE38_19085).
3. L-Kynurenine <=> 3-Hydroxy-L-kynurenine. Reaction R01960.
4. 3-Hydroxy-L-kynurenine <=> 3-Hydroxyanthranilate. Reaction R02668.
5. 3-Hydroxyanthranilate <=> 2-Amino-3-carboxymuconate semialdehyde. Reaction R02665.
6. 2-Amino-3-carboxymuconate semialdehyde <=> Quinolinate. Quinolinate + H2O <=> 2-Amino-3-carboxymuconate semialdehyde (R04293). Non-enzymatic.
7. Quinolinate <=> Nicotinate D-ribonucleotide. Reaction R03348 (nadC), as in step 3 of reaction sequence 18.
8. Nicotinate D-ribonucleotide <=> Deamino-NAD+. Reaction R03005 (nadD, JNE38_10550, nadR), as in step 4 of reaction sequence 18.
9. Deamino-NAD+ <=> NAD+. Reaction R00189 (nadE), as in step 5 of reaction sequence 18.

Reaction sequence 73 (genes listed for only part of it):
1. Chorismate <=> 3-[(1-Carboxyvinyl)oxy]benzoate. Chorismate <=> 3-[(1-Carboxyvinyl)oxy]benzoate + H2O (R10666, EC 4.2.1.151). Catalysed by chorismate dehydratase: JNE38_12760.
2. 3-[(1-Carboxyvinyl)oxy]benzoate <=> 6-Amino-6-deoxyfutalosine. S-Adenosyl-L-methionine + 3-[(1-Carboxyvinyl)oxy]benzoate + H2O <=> 6-Amino-6-deoxyfutalosine + L-Methionine + HCO3- (R10667, EC 2.5.1.120). Catalysed by aminodeoxyfutalosine synthase: mqnE (JNE38_25725).
3. 6-Amino-6-deoxyfutalosine <=> Futalosine. Reaction R10695.
4. Futalosine <=> Dehypoxanthine futalosine. Futalosine + H2O <=> Dehypoxanthine futalosine + Hypoxanthine (R08587, EC 3.2.2.26). Catalysed by futalosine hydrolase: JNE38_04590.
5. Dehypoxanthine futalosine <=> Cyclic dehypoxanthine futalosine. Dehypoxanthine futalosine + S-Adenosyl-L-methionine <=> Cyclic dehypoxanthine futalosine + 5'-Deoxyadenosine + L-Methionine (R08588, EC 1.21.98.1). Catalysed by cyclic dehypoxanthinyl futalosine synthase: mqnC (JNE38_08765).
6. Cyclic dehypoxanthine futalosine <=> 1,4-Dihydroxy-6-naphthoate. Cyclic dehypoxanthine futalosine <=> 1,4-Dihydroxy-6-naphthoate + Glycerone (R08589, EC 4.1.99.29). Catalysed by 5,8-dihydroxy-2-naphthoate synthase: JNE38_04595.

Reaction sequence 74:
1. Sulfate <=> Adenylyl sulfate. ATP + Sulfate <=> Diphosphate + Adenylyl sulfate (R00529, EC 2.7.7.4). Catalysed by sulfate adenylyltransferase: sat (JNE38_08930), sat (JNE38_22290).
2. Adenylyl sulfate <=> 3'-Phosphoadenylyl sulfate. ATP + Adenylyl sulfate <=> ADP + 3'-Phosphoadenylyl sulfate (R00509, EC 2.7.1.25). Catalysed by adenylylsulfate kinase: cysC (JNE38_22285).
3. 3'-Phosphoadenylyl sulfate <=> Sulfite. Thioredoxin + 3'-Phosphoadenylyl sulfate <=> Thioredoxin disulfide + Sulfite + Adenosine 3',5'-bisphosphate (R02021, EC 1.8.4.8). Catalysed by phosphoadenosine phosphosulfate reductase: JNE38_08925, JNE38_22295.
4. Sulfite <=> Hydrogen sulfide. Hydrogen sulfide + 3 NADP+ + 3 H2O <=> Sulfite + 3 NADPH + 3 H+ (R00858, EC 1.8.1.2). Catalysed by sulfite reductase (NADPH) flavoprotein alpha-component: JNE38_14895.

Reaction sequence 75 (genes listed for only part of it):
1. AMP <=> IMP. Reaction R00181.
2. IMP <=> Inosine. IMP + H2O <=> Inosine + Orthophosphate (R01126, EC 3.1.3.5). Catalysed by 5'-nucleotidase: JNE38_26005; 5'/3'-nucleotidase: surE (JNE38_20995); 2',3'-cyclic-nucleotide 2'-phosphodiesterase / 3'-nucleotidase / 5'-nucleotidase: JNE38_15025; 5'-nucleotidase / UDP-sugar diphosphatase: JNE38_09745.
3. From the substrate of step 1: AMP <=> Adenosine. AMP + H2O <=> Adenosine + Orthophosphate (R00183, EC 3.1.3.5). Catalysed by 5'-nucleotidase: JNE38_26005; 5'/3'-nucleotidase: surE; 2',3'-cyclic-nucleotide 2'-phosphodiesterase / 3'-nucleotidase / 5'-nucleotidase: JNE38_15025; 5'-nucleotidase / UDP-sugar diphosphatase: JNE38_09745.
4. Adenosine <=> Inosine. Adenosine + H2O <=> Inosine + Ammonia (R01560, EC 3.5.4.4). Catalysed by purine-nucleoside/S-methyl-5'-thioadenosine phosphorylase / adenosine deaminase: pgeF.
5. Inosine <=> Hypoxanthine. Inosine + Orthophosphate <=> Hypoxanthine + alpha-D-Ribose 1-phosphate (R01863, EC 2.4.2.1). Catalysed by purine-nucleoside phosphorylase: JNE38_12335; purine-nucleoside phosphorylase: deoD (JNE38_05930), deoD (JNE38_15265); purine-nucleoside/S-methyl-5'-thioadenosine phosphorylase / adenosine deaminase: pgeF.
6. Hypoxanthine <=> Xanthine. Reaction R01768 or R01769.
7. Xanthine <=> Urate. Reaction R02103 or R02107.

Reaction sequence 76:
1. Chorismate <=> Prephenate (R01715, EC 5.4.99.5). Catalysed by chorismate mutase: aroH (JNE38_12795); chorismate mutase: JNE38_09960; 3-deoxy-7-phosphoheptulonate synthase / chorismate mutase: JNE38_21680.
2. Prephenate <=> Phenylpyruvate. Prephenate <=> Phenylpyruvate + H2O + CO2 (R01373, EC 4.2.1.51, 4.2.1.91). Catalysed by cyclohexadienyl dehydratase: JNE38_15985, JNE38_29595; prephenate dehydratase: pheA (JNE38_09980).
3. Phenylpyruvate <=> L-Phenylalanine. L-Phenylalanine + 2-Oxoglutarate <=> Phenylpyruvate + L-Glutamate (R00694, EC 2.6.1.9). Catalysed by histidinol-phosphate aminotransferase: JNE38_04530, JNE38_12830.

Reaction sequence 77 (genes listed for only part of it):
1. L-Glutamate <=> 4-Aminobutanoate. Reaction R00261.
2. 4-Aminobutanoate <=> Succinate semialdehyde. 4-Aminobutanoate + 2-Oxoglutarate <=> Succinate semialdehyde + L-Glutamate (R01648, EC 2.6.1.19). Catalysed by 4-aminobutyrate aminotransferase: JNE38_16345; 4-aminobutyrate aminotransferase / (S)-3-amino-2-methylpropionate transaminase / 5-aminovalerate transaminase: gabT (JNE38_11055), gabT (JNE38_23655).
3. Succinate semialdehyde <=> Succinate. Succinate semialdehyde + NAD+ + H2O <=> Succinate + NADH + H+ (R00713, EC 1.2.1.16). Catalysed by succinate-semialdehyde dehydrogenase / glutarate-semialdehyde dehydrogenase: JNE38_27010. Alternatively: Succinate semialdehyde + NADP+ + H2O <=> Succinate + NADPH + H+ (R00714, EC 1.2.1.16, 1.2.1.79). Catalysed by succinate-semialdehyde dehydrogenase / glutarate-semialdehyde dehydrogenase: JNE38_27010.

Reaction sequence 78 (genes listed for only part of it):
1. Phosphoenolpyruvate <=> (2R)-O-Phospho-3-sulfolactate. (2R)-O-Phospho-3-sulfolactate <=> Sulfite + Phosphoenolpyruvate (R07476, EC 4.4.1.19). Catalysed by phosphosulfolactate synthase: JNE38_12030.
2. (2R)-O-Phospho-3-sulfolactate <=> (2R)-3-Sulfolactate. (2R)-O-Phospho-3-sulfolactate + H2O <=> (2R)-3-Sulfolactate + Orthophosphate (R05789, EC 3.1.3.71). Catalysed by 2-phosphosulfolactate phosphatase: JNE38_12025, JNE38_15500.
3. (2R)-3-Sulfolactate <=> 3-Sulfopyruvate. (2R)-3-Sulfolactate + NAD+ <=> 3-Sulfopyruvate + NADH + H+ (R07136, EC 1.1.1.37). Catalysed by malate dehydrogenase: mdh.
4. 3-Sulfopyruvate <=> Sulfoacetaldehyde. Reaction R05774.
5. Sulfoacetaldehyde <=> Coenzyme M. Reaction R09153.

Reaction sequence 79 (genes listed for only part of it):
1. L-Methionine <=> S-Adenosyl-L-methionine. Reaction R00177 (JNE38_28460), as in step 1 of reaction sequence 6.
2. S-Adenosyl-L-methionine <=> S-Adenosyl-L-homocysteine. S-Adenosyl-L-methionine + DNA cytosine <=> S-Adenosyl-L-homocysteine + 5-Methylcytosine in DNA (R04858, EC 2.1.1.37). Catalysed by DNA (cytosine-5)-methyltransferase 1: dcm (JNE38_00270).
3. S-Adenosyl-L-homocysteine <=> L-Homocysteine. S-Adenosyl-L-homocysteine + H2O <=> Adenosine + L-Homocysteine (R00192, EC 3.13.2.1). Catalysed by adenosylhomocysteinase: JNE38_19515.
4. L-Serine + L-Homocysteine <=> L-Cystathionine. Reaction R01290.

Reaction sequence 80:
1. Propanoyl-CoA <=> (S)-Methylmalonyl-CoA. ATP + Propanoyl-CoA + HCO3- <=> ADP + Orthophosphate + (S)-Methylmalonyl-CoA (R01859, EC 6.4.1.3). Catalysed by propionyl-CoA carboxylase beta subunit: JNE38_14085.
2. (S)-Methylmalonyl-CoA <=> (R)-Methylmalonyl-CoA. (R)-Methylmalonyl-CoA <=> (S)-Methylmalonyl-CoA (R02765, EC 5.1.99.1). Catalysed by methylmalonyl-CoA/ethylmalonyl-CoA epimerase: mce (JNE38_12280).
3. (R)-Methylmalonyl-CoA <=> Succinyl-CoA (R00833, EC 5.4.99.2). Catalysed by methylmalonyl-CoA mutase: JNE38_14070, scpA (JNE38_14075).

Reaction sequence 81 (genes listed for only part of it):
1. Pyruvate <=> (R)-2-Methylmalate. Reaction R07399.
2. (R)-2-Methylmalate <=> 2-Methylmaleate. (R)-2-Methylmalate <=> 2-Methylmaleate + H2O (R03896, EC 4.2.1.35). Catalysed by 3-isopropylmalate/(R)-2-methylmalate dehydratase large subunit: leuC; 3-isopropylmalate/(R)-2-methylmalate dehydratase small subunit: leuD.
3. 2-Methylmaleate <=> D-erythro-3-Methylmalate. 2-Methylmaleate + H2O <=> D-erythro-3-Methylmalate (R03898, EC 4.2.1.35). Catalysed by 3-isopropylmalate/(R)-2-methylmalate dehydratase large subunit: leuC; 3-isopropylmalate/(R)-2-methylmalate dehydratase small subunit: leuD.
4. D-erythro-3-Methylmalate <=> 2-Oxobutanoate. 2-Oxobutanoate + CO2 + NADH + H+ <=> D-erythro-3-Methylmalate + NAD+ (R00994, EC 1.1.1.85). Catalysed by 3-isopropylmalate dehydrogenase: leuB.

Reaction sequence 82 (genes listed for only part of it):
1. Betaine <=> N,N-Dimethylglycine. Reaction R13016.
2. N,N-Dimethylglycine <=> Sarcosine. Reaction R01564 or R01565 or R13028.
3. Sarcosine <=> Glycine. Sarcosine + H2O + Oxygen <=> Glycine + Formaldehyde + Hydrogen peroxide (R00610, EC 1.5.3.1). Catalysed by sarcosine oxidase: solA (JNE38_04165), solA (JNE38_27635).
4. Glycine <=> L-Serine. Reaction R00945 (JNE38_28830), as in step 1 of reaction sequence 34.
5. L-Serine <=> Pyruvate. L-Serine <=> Pyruvate + Ammonia (R00220, EC 4.3.1.17, 4.3.1.19). Catalysed by L-serine dehydratase: JNE38_15805, sdaAA (JNE38_18780), sdaAB (JNE38_18785); threonine dehydratase: ilvA (JNE38_04695), JNE38_19015, JNE38_24570.

Reaction sequence 83 (genes listed for only part of it):
1. GMP <=> Guanosine. GMP + H2O <=> Guanosine + Orthophosphate (R01227, EC 3.1.3.5). Catalysed by 5'-nucleotidase: JNE38_26005; 5'/3'-nucleotidase: surE; 2',3'-cyclic-nucleotide 2'-phosphodiesterase / 3'-nucleotidase / 5'-nucleotidase: JNE38_15025; 5'-nucleotidase / UDP-sugar diphosphatase: JNE38_09745.
2. Guanosine <=> Guanine. Guanosine + Orthophosphate <=> Guanine + alpha-D-Ribose 1-phosphate (R02147, EC 2.4.2.1). Catalysed by purine-nucleoside phosphorylase: JNE38_12335; purine-nucleoside phosphorylase: deoD; purine-nucleoside/S-methyl-5'-thioadenosine phosphorylase / adenosine deaminase: pgeF.
3. Guanine <=> Xanthine. Guanine + H2O <=> Xanthine + Ammonia (R01676, EC 3.5.4.3). Catalysed by guanine deaminase: JNE38_03195, JNE38_23240, JNE38_23380.
4. Xanthine <=> Urate. Reaction R02103 or R02107.

Reaction sequence 84 (genes listed for only part of it):
1. D-Glucose 1-phosphate <=> CDP-glucose. CTP + D-Glucose 1-phosphate <=> Diphosphate + CDP-glucose (R00956, EC 2.7.7.33). Catalysed by glucose-1-phosphate cytidylyltransferase: rfbF (JNE38_09490).
2. CDP-glucose <=> CDP-4-dehydro-6-deoxy-D-glucose. CDP-glucose <=> CDP-4-dehydro-6-deoxy-D-glucose + H2O (R02426, EC 4.2.1.45). Catalysed by CDP-glucose 4,6-dehydratase: rfbG (JNE38_09485).
3. CDP-4-dehydro-6-deoxy-D-glucose <=> CDP-4-dehydro-3,6-dideoxy-D-glucose. Reaction R03391 or R03392.
4. CDP-4-dehydro-3,6-dideoxy-D-glucose <=> CDP-3,6-dideoxy-D-glucose. CDP-3,6-dideoxy-D-glucose + NADP+ <=> CDP-4-dehydro-3,6-dideoxy-D-glucose + NADPH + H+ (R04265, EC 1.1.1.342). Catalysed by CDP-paratose synthetase: JNE38_09500.
5. CDP-3,6-dideoxy-D-glucose <=> CDP-3,6-dideoxy-D-mannose. Reaction R04266.

Reaction sequence 85 (genes listed for only part of it):
1. 3-Phospho-D-glycerate <=> 3-Phosphonooxypyruvate. 3-Phospho-D-glycerate + NAD+ <=> 3-Phosphonooxypyruvate + NADH + H+ (R01513, EC 1.1.1.95). Catalysed by D-3-phosphoglycerate dehydrogenase / 2-oxoglutarate reductase: JNE38_12530, JNE38_24920.
2. 3-Phosphonooxypyruvate <=> O-Phospho-L-serine. Reaction R04173.
3. O-Phospho-L-serine <=> L-Serine. O-Phospho-L-serine + H2O <=> L-Serine + Orthophosphate (R00582, EC 3.1.3.3). Catalysed by phosphoserine phosphatase: JNE38_20465.

Reaction sequence 86 (genes listed for only part of it):
1. Triacylglycerol <=> 1,2-Diacyl-sn-glycerol. Triacylglycerol + H2O <=> 1,2-Diacyl-sn-glycerol + Fatty acid (R02250, EC 3.1.1.3). Catalysed by triacylglycerol lipase: JNE38_15910, JNE38_15915.
2. 1,2-Diacyl-sn-glycerol <=> 1-Acylglycerol. 1,2-Diacyl-sn-glycerol + H2O <=> 1-Acylglycerol + Fatty acid (R02687, EC 3.1.1.3). Catalysed by triacylglycerol lipase: JNE38_15910, JNE38_15915.
3. 1-Acylglycerol <=> Glycerol. Reaction R01351.

Reaction sequence 87 (genes listed for only part of it):
1. UDP-N-acetyl-alpha-D-glucosamine <=> UDP-N-acetyl-2-amino-2-deoxy-D-glucuronate. UDP-N-acetyl-alpha-D-glucosamine + 2 NAD+ + H2O <=> UDP-N-acetyl-2-amino-2-deoxy-D-glucuronate + 2 NADH + 2 H+ (R00421, EC 1.1.1.136). Catalysed by UDP-N-acetyl-D-glucosamine/UDP-N-acetyl-D-galactosamine dehydrogenase: JNE38_18285; UDP-N-acetyl-D-glucosamine dehydrogenase: JNE38_07240.
2. UDP-N-acetyl-2-amino-2-deoxy-D-glucuronate <=> UDP-N-acetyl-D-galactosaminuronic acid. Reaction R08706.
3. From the substrate of step 1: UDP-N-acetyl-alpha-D-glucosamine <=> UDP-N-acetyl-D-galactosamine. Reaction R00418.
4. UDP-N-acetyl-D-galactosamine <=> UDP-N-acetyl-D-galactosaminuronic acid. UDP-N-acetyl-D-galactosamine + 2 NAD+ + H2O <=> UDP-N-acetyl-D-galactosaminuronic acid + 2 NADH + 2 H+ (R06894, EC 1.1.1.-). Catalysed by UDP-N-acetyl-D-glucosamine/UDP-N-acetyl-D-galactosamine dehydrogenase: JNE38_18285.

Further reactions:
  (25R)-3alpha,7alpha,12alpha-Trihydroxy-5beta-cholestan-26-oyl-CoA <=> (25S)-3alpha,7alpha,12alpha-Trihydroxy-5beta-cholestan-26-oyl-CoA (R08734, EC 5.1.99.4). Catalysed by alpha-methylacyl-CoA racemase: JNE38_13475.
  (25R)-3alpha,7alpha-Dihydroxy-5beta-cholestanoyl-CoA <=> (25S)-3alpha,7alpha-Dihydroxy-5beta-cholestanoyl-CoA (R08739, EC 5.1.99.4). Catalysed by alpha-methylacyl-CoA racemase: JNE38_13475.
  3-Hydroxypropionyl-CoA <=> Propenoyl-CoA. 3-Hydroxypropionyl-CoA <=> Propenoyl-CoA + H2O (R03045, EC 4.2.1.116, 4.2.1.17). Catalysed by enoyl-CoA hydratase: JNE38_27100; 3-hydroxypropionyl-coenzyme A dehydratase: JNE38_19600.
  Propenoyl-CoA <=> Propanoyl-CoA. Propanoyl-CoA + NADP+ <=> Propenoyl-CoA + NADPH + H+ (R00919, EC 1.3.1.-). Catalysed by acrylyl-CoA reductase (NADPH): JNE38_24205.
  2-Hydroxymuconate <=> gamma-Oxalocrotonate (R03966, EC 5.3.2.6). Catalysed by 4-oxalocrotonate tautomerase: JNE38_24130.
  gamma-Oxalocrotonate <=> 2-Hydroxy-2,4-pentadienoate. gamma-Oxalocrotonate <=> 2-Hydroxy-2,4-pentadienoate + CO2 (R02602, EC 4.1.1.77). Catalysed by 2-oxo-3-hexenedioate decarboxylase: JNE38_24125.
  Acetaldehyde <=> Acetyl-CoA. Acetaldehyde + CoA + NAD+ <=> Acetyl-CoA + NADH + H+ (R00228, EC 1.2.1.10). Catalysed by acetaldehyde dehydrogenase (acetylating): JNE38_24240, JNE38_29465.
  2-Hydroxy-5-methyl-cis,cis-muconate <=> 2-Oxo-5-methyl-cis-muconate (R05389, EC 5.3.2.6). Catalysed by 4-oxalocrotonate tautomerase: JNE38_24130.
  2-Oxo-5-methyl-cis-muconate <=> 2-Hydroxy-cis-hex-2,4-dienoate. 2-Oxo-5-methyl-cis-muconate <=> 2-Hydroxy-cis-hex-2,4-dienoate + CO2 (R05374, EC 4.1.1.77). Catalysed by 2-oxo-3-hexenedioate decarboxylase: JNE38_24125.
  3-Oxo-OPC8-CoA <=> OPC6-CoA. OPC6-CoA + Acetyl-CoA <=> CoA + 3-Oxo-OPC8-CoA (R07891, EC 2.3.1.16). Catalysed by acetyl-CoA acyltransferase: JNE38_13470, JNE38_26625.
  3-Oxo-OPC6-CoA <=> OPC4-CoA. OPC4-CoA + Acetyl-CoA <=> CoA + 3-Oxo-OPC6-CoA (R07895, EC 2.3.1.16). Catalysed by acetyl-CoA acyltransferase: JNE38_13470, JNE38_26625.
  3-Oxo-OPC4-CoA <=> (+)-7-Isojasmonic acid CoA. (+)-7-Isojasmonic acid CoA + Acetyl-CoA <=> CoA + 3-Oxo-OPC4-CoA (R07899, EC 2.3.1.16). Catalysed by acetyl-CoA acyltransferase: JNE38_13470, JNE38_26625.
  Acetoacetyl-CoA <=> (R)-3-Hydroxybutanoyl-CoA. (R)-3-Hydroxybutanoyl-CoA + NADP+ <=> Acetoacetyl-CoA + NADPH + H+ (R01977, EC 1.1.1.36). Catalysed by acetoacetyl-CoA reductase: fabG (JNE38_08270).
  (2S)-Ethylmalonyl-CoA <=> (2R)-Ethylmalonyl-CoA (R09979, EC 5.1.99.1). Catalysed by methylmalonyl-CoA/ethylmalonyl-CoA epimerase: mce.
  2-Oxoglutarate <=> L-Glutamate. L-Glutamate + NADP+ + H2O <=> 2-Oxoglutarate + Ammonia + NADPH + H+ (R00248, EC 1.4.1.13, 1.4.1.4). Catalysed by glutamate dehydrogenase (NADP+): gdhA (JNE38_30160); glutamate synthase (NADPH) large chain: gltB (JNE38_14295).
  D-Erythrose 4-phosphate + Glycerone phosphate <=> Sedoheptulose 1,7-bisphosphate. Sedoheptulose 1,7-bisphosphate <=> Glycerone phosphate + D-Erythrose 4-phosphate (R01829, EC 4.1.2.13). Catalysed by fructose-bisphosphate aldolase, class II: fba.
  15-cis-Phytoene <=> 15,9'-dicis-Phytofluene. 15-cis-Phytoene + Plastoquinone <=> 15,9'-dicis-Phytofluene + Plastoquinol (R09653, EC 1.3.5.5). Catalysed by 15-cis-phytoene desaturase: JNE38_10480.
  15,9'-dicis-Phytofluene <=> 9,15,9'-tricis-zeta-Carotene. 15,9'-dicis-Phytofluene + Plastoquinone <=> 9,15,9'-tricis-zeta-Carotene + Plastoquinol (R09654, EC 1.3.5.5). Catalysed by 15-cis-phytoene desaturase: JNE38_10480.
  all-trans-Phytofluene <=> all-trans-zeta-Carotene. all-trans-Phytofluene + Acceptor <=> all-trans-zeta-Carotene + Reduced acceptor (R04787, EC 1.3.5.5). Catalysed by 15-cis-phytoene desaturase: JNE38_10480.
  trans-Anhydromevalonate 5-phosphate <=> Isopentenyl phosphate. trans-Anhydromevalonate 5-phosphate <=> Isopentenyl phosphate + CO2 (R12895, EC 4.1.1.126). Catalysed by flavin prenyltransferase: JNE38_12755.
  5-Methylphenazine-1-carboxylate <=> Pyocyanine. 5-Methylphenazine-1-carboxylate + NADH + Oxygen <=> Pyocyanine + NAD+ + CO2 + H2O (R11346, EC 1.14.13.218). Catalysed by 5-methylphenazine-1-carboxylate 1-monooxygenase: JNE38_15130.
  5-Aminopentanoate <=> 5-Oxopentanoate. 5-Aminopentanoate + 2-Oxoglutarate <=> 5-Oxopentanoate + L-Glutamate (R02274, EC 2.6.1.48). Catalysed by 4-aminobutyrate aminotransferase / (S)-3-amino-2-methylpropionate transaminase / 5-aminovalerate transaminase: gabT.
  5-Oxopentanoate <=> Glutarate. 5-Oxopentanoate + NAD+ + H2O <=> Glutarate + NADH + H+ (R02401, EC 1.2.1.20). Catalysed by succinate-semialdehyde dehydrogenase / glutarate-semialdehyde dehydrogenase: JNE38_27010.
  (1R,6R)-6-Hydroxy-2-succinylcyclohexa-2,4-diene-1-carboxylate <=> 2-Succinylbenzoate. 2-Succinylbenzoate + H2O <=> (1R,6R)-6-Hydroxy-2-succinylcyclohexa-2,4-diene-1-carboxylate (R04031, EC 4.2.1.113). Catalysed by o-succinylbenzoate synthase: menC (JNE38_02065), menC (JNE38_21510).
  L-Lysine <=> D-Lysine (R00460, EC 5.1.1.10). Catalysed by amino-acid racemase: JNE38_23275.
  Hydroxypyruvate <=> D-Glycerate. D-Glycerate + NAD+ <=> Hydroxypyruvate + NADH + H+ (R01388, EC 1.1.1.26, 1.1.1.81). Catalysed by glyoxylate reductase: JNE38_25775; glyoxylate/hydroxypyruvate/2-ketogluconate reductase: JNE38_13910, JNE38_24940.
  D-Glycerate <=> 2-Phospho-D-glycerate. D-Glycerate + ATP <=> 2-Phospho-D-glycerate + ADP (R08572, EC 2.7.1.165). Catalysed by glycerate 2-kinase: JNE38_02390.
  2-Phosphoglycolate <=> Glycolate. 2-Phosphoglycolate + H2O <=> Glycolate + Orthophosphate (R01334, EC 3.1.3.18). Catalysed by phosphoglycolate phosphatase: JNE38_01240.
  Glycolate + Oxygen <=> Glyoxylate + Hydrogen peroxide (R00475, EC 1.1.3.15). Catalysed by glycolate dehydrogenase FAD-linked subunit: JNE38_08225; glycolate dehydrogenase iron-sulfur subunit: JNE38_08230.
  Hydroxypyruvate <=> D-Glycerate. D-Glycerate + NADP+ <=> Hydroxypyruvate + NADPH + H+ (R01392, EC 1.1.1.79, 1.1.1.81). Catalysed by glyoxylate/hydroxypyruvate/2-ketogluconate reductase: JNE38_13910, JNE38_24940.
  Uridine <=> alpha-D-Ribose 1-phosphate. Uridine + Orthophosphate <=> Uracil + alpha-D-Ribose 1-phosphate (R01876, EC 2.4.2.2, 2.4.2.3). Catalysed by pyrimidine-nucleoside phosphorylase: JNE38_12340; uridine phosphorylase: JNE38_29305.
  Demethylmenaquinol <=> Menaquinol. Demethylmenaquinol + S-Adenosyl-L-methionine <=> Menaquinol + S-Adenosyl-L-homocysteine (R09736, EC 2.1.1.163). Catalysed by demethylmenaquinone methyltransferase / 2-methoxy-6-polyprenyl-1,4-benzoquinol methylase: JNE38_12745.
  4-Hydroxybenzoate + all-trans-Polyprenyl diphosphate <=> 4-Hydroxy-3-polyprenylbenzoate. all-trans-Polyprenyl diphosphate + 4-Hydroxybenzoate <=> 4-Hydroxy-3-polyprenylbenzoate + Diphosphate (R05000, EC 2.5.1.39). Catalysed by 4-hydroxybenzoate polyprenyltransferase: JNE38_12750.
  4-Hydroxy-3-polyprenylbenzoate <=> 2-Polyprenylphenol. 2-Polyprenylphenol + CO2 <=> 4-Hydroxy-3-polyprenylbenzoate (R04985, EC 4.1.1.98). Catalysed by 4-hydroxy-3-polyprenylbenzoate decarboxylase: JNE38_16950; flavin prenyltransferase: JNE38_12755.
  2-Methoxy-6-all-trans-polyprenyl-1,4-benzoquinol <=> 5-Methoxy-2-methyl-3-(all-trans-polyprenyl)benzene-1,4-diol. S-Adenosyl-L-methionine + 2-Methoxy-6-all-trans-polyprenyl-1,4-benzoquinol <=> S-Adenosyl-L-homocysteine + 5-Methoxy-2-methyl-3-(all-trans-polyprenyl)benzene-1,4-diol (R09737, EC 2.1.1.201). Catalysed by demethylmenaquinone methyltransferase / 2-methoxy-6-polyprenyl-1,4-benzoquinol methylase: JNE38_12745.
  UDP-glucose <=> UDP-glucuronate. UDP-glucose + H2O + 2 NAD+ <=> UDP-glucuronate + 2 NADH + 2 H+ (R00286, EC 1.1.1.22). Catalysed by UDPglucose 6-dehydrogenase: JNE38_13050, JNE38_22210.
  Xylitol <=> D-Xylulose. Xylitol + NAD+ <=> D-Xylulose + NADH + H+ (R01896, EC 1.1.1.14). Catalysed by L-iditol 2-dehydrogenase: JNE38_07800.
  D-Xylulose <=> D-Xylulose 5-phosphate. ATP + D-Xylulose <=> ADP + D-Xylulose 5-phosphate (R01639, EC 2.7.1.17). Catalysed by xylulokinase: JNE38_03880.
  N-Acetyl-L-citrulline <=> L-Citrulline. N-Acetyl-L-citrulline + H2O <=> Acetate + L-Citrulline (R09107, EC 3.5.1.16). Catalysed by acetylornithine deacetylase: JNE38_11050.
  Anthraniloyl-CoA <=> 2-Methylquinolin-4-ol. Anthraniloyl-CoA + 2 Malonyl-CoA <=> 2-Methylquinolin-4-ol + 3 CO2 + 3 CoA (R12049, EC 2.3.1.-). Catalysed by acyl carrier protein: acpP (JNE38_18165).
  Indoleglycerol phosphate <=> Indole. Indoleglycerol phosphate <=> Indole + D-Glyceraldehyde 3-phosphate (R02340, EC 4.2.1.20). Catalysed by tryptophan synthase alpha chain: JNE38_12825; tryptophan synthase beta chain: trpB.

Name of this pathway: Metabolic pathways - Brevibacillus choshinensis
KEGG pathway bchs01100
